One subsystem of AGORA2 Escherichia coli H263, a genome-scale metabolic model of Escherichia coli H263, version 2.01: 21 reactions and 25 genes.

1. Lysine biosynthesis AAA pathway 2/AcetylCoA to Lysine
   N2-Acetyl-L-aminoadipyl-delta-phosphate + Nicotinamide adenine dinucleotide phosphate - reduced => N2-Acetyl-L-aminoadipate semialdehyde + Nicotinamide adenine dinucleotide phosphate + hydrogenphosphate  (cytosol)
   Genes: WP_001289178.1 or ERLG_RS04845 or WP_000799949.1

2. N2-(D-1-carboxylethyl)-L-lysine:NADP+ oxidoreductase (L-lysine-forming)
   Water + Lysopine + Nicotinamide adenine dinucleotide phosphate <=> proton + L-lysine + Nicotinamide adenine dinucleotide phosphate - reduced + Pyruvate  (cytosol)
   Genes: ERLG_RS23330 or WP_001331506.1

3. Lysine 2,3-aminomutase (EC 5.4.3.2)
   L-lysine <=> (3S)-3,6-Diaminohexanoate  (cytosol)
   Genes: ERLG_RS08950

4. lysine decarboxylase, EC 4.1.1.18
   proton + L-lysine => 1,5-Diaminopentane + Carbon dioxide  (cytosol)
   Genes: (WP_000978670.1 or WP_000671168.1 or ERLG_RS09045 or WP_001295380.1) or ERLG_RS04020

5. Cadaverine aminotranferase
   1,5-Diaminopentane + 2-Oxoglutarate => L-glutamate + Water + proton + Piperideine  (cytosol)

6. 5-aminopentanoate:2-oxoglutarate aminotransferase, EC 2.6.1.48
   5-Aminopentanoate + 2-Oxoglutarate <=> L-glutamate + 5-Oxopentanoate  (cytosol)

7. succinyldiaminopimelate transaminase, EC 2.6.1.17
   2-Oxoglutarate + N-Succinyl-LL-2,6-diaminoheptanedioate <=> L-glutamate + N-Succinyl-2-L-amino-6-oxoheptanedioate  (cytosol)
   Genes: 656390.3.4231_8.peg

8. glutarate-semialdehyde:NAD+ oxidoreductase, EC 1.2.1.20
   Water + Nicotinamide adenine dinucleotide + 5-Oxopentanoate <=> Glutarate + 2 proton + Nicotinamide adenine dinucleotide - reduced  (cytosol)

9. glutaryl-CoA synthetase, EC 6.2.1.6
   ATP + Coenzyme A + Glutarate => ADP + glutaryl-CoA(5-) + hydrogenphosphate  (cytosol)

10. Piperideine dehydrogenase, EC 1.5.1
   2 Water + Nicotinamide adenine dinucleotide + Piperideine => 5-Aminopentanoate + proton + Nicotinamide adenine dinucleotide - reduced  (cytosol)

11. Lysine racemase
   L-lysine <=> D-lysine  (cytosol)
   Genes: ERLG_RS10330 or ERLG_RS01590

12. D-2,6-Diaminohexanoic acid 5,6-aminomutase
   D-lysine <=> 2,5-Diaminohexanoate  (cytosol)
   Genes: WP_000045298.1

13. 4-hydroxy-tetrahydrodipicolinate synthase
   L-Aspartate 4-semialdehyde + Pyruvate <=> 4-hydroxy-tetrahydrodipicolinate + Water + proton  (cytosol)
   Genes: 656390.3.3073.peg or 656390.3.425.peg

14. 4-hydroxy-tetrahydrodipicolinate reductase
   4-hydroxy-tetrahydrodipicolinate + proton + Nicotinamide adenine dinucleotide - reduced <=> Water + Nicotinamide adenine dinucleotide + 2,3,4,5-Tetrahydrodipicolinate  (cytosol)
   Genes: 656390.3.3593.peg

15. tetrahydrodipicolinate succinylase, EC 2.3.1.117
   Water + Succinyl-CoA + 2,3,4,5-Tetrahydrodipicolinate => Coenzyme A + N-Succinyl-2-L-amino-6-oxoheptanedioate  (cytosol)
   Genes: 656390.3.3739.peg

16. N-acetyl-L,L-diaminopimelate deacetylase, EC 3.5.1.47
   Water + N6-Acetyl-LL-2,6-diaminoheptanedioate <=> LL-2,6-Diaminoheptanedioate + Acetate  (cytosol)
   Genes: 656390.3.4794_17.peg

17. diaminopimelate epimerase, EC 5.1.1.7
   LL-2,6-Diaminoheptanedioate <=> meso-2,6-Diaminoheptanedioate  (cytosol)
   Genes: ERLG_RS01870 or WP_001160654.1

18. diaminopimelate decarboxylase, EC 4.1.1.20
   meso-2,6-Diaminoheptanedioate + proton => Carbon dioxide + L-lysine  (cytosol)
   Genes: 656390.3.2773_21.peg

19. HMR 6975, EC 2.1.1.43
   S-Adenosyl-L-methionine + Peptidyl-L-lysine => Protein N6-Methyl-L-Lysine + S-Adenosyl-L-homocysteine  (cytosol)
   Genes: ERLG_RS10845

20. S-Adenosyl-L-Methionine:Cytochrome-C-L-Lysine N6-Methyltransferase, EC 2.1.1.43
   Protein N6-Methyl-L-Lysine + S-Adenosyl-L-methionine => Protein N6,N6-dimethyl-L-lysine + S-Adenosyl-L-homocysteine  (cytosol)
   Genes: ERLG_RS10845

21. succinyl-diaminopimelate desuccinylase, EC 3.5.1.18
   Water + N-Succinyl-LL-2,6-diaminoheptanedioate => LL-2,6-Diaminoheptanedioate + Succinate  (cytosol)
   Genes: 656390.3.3066.peg

Genes: 656390.3.3593.peg, 656390.3.3073.peg, 656390.3.425.peg, WP_001289178.1, ERLG_RS04845, WP_000799949.1, ERLG_RS23330, WP_001331506.1, WP_000045298.1, 656390.3.4794_17.peg, 656390.3.2773_21.peg, ERLG_RS01870, WP_001160654.1, ERLG_RS10845, ERLG_RS08950, WP_000978670.1, WP_000671168.1, ERLG_RS09045, WP_001295380.1, ERLG_RS04020, ERLG_RS10330, ERLG_RS01590, 656390.3.3066.peg, 656390.3.4231_8.peg, 656390.3.3739.peg

Subsystem: Lysine metabolism